One subsystem of Path2Models BMID000000140242, a genome-scale metabolic model of Treponema primitia (strain ATCC BAA-887 / DSM 12427 / ZAS-2): 6 reactions and 13 genes.
The model assigns no subsystems; reactions are grouped by the KEGG pathway of their KEGG reaction, so a group may be only a fragment of its pathway. Arrows are two-way because the pipeline did not curate directions.

- H(+) + ADP + phosphate + UDP-N-acetylmuramoyl-L-alanyl-D-glutamate(4-) <=> UDP-N-acetylmuramoyl-L-alaninate(3-) + ATP + D-glutamate in the intracellular. UDP-N-acetylmuramoyl-L-alanine:D-glutamate ligase(ADP-forming) (EC 6.3.2.9), encoded by TREPR_1066 or MetaCyc_GH5L_2932_MONOMER. KEGG R02783.
- L-glutamate <=> D-glutamate in the intracellular. glutamate racemase (EC 5.1.1.3), encoded by TREPR_2242 or MetaCyc_GH5L_1835_MONOMER. KEGG R00260.
- H(+) + UDP-N-acetylmuramoyl-L-alaninate(3-) + ADP + phosphate <=> ATP + L-alanine zwitterion + UDP-N-acetyl-alpha-D-muramate in the intracellular. UDP-N-acetylmuramate:L-alanine ligase (ADP-forming) (EC 6.3.2.8), encoded by TREPR_2414 or MetaCyc_GH5L_1667_MONOMER. KEGG R03193.
- H2O + L-glutamine zwitterion <=> NH4(+) + L-glutamate in the intracellular. L-Glutamine amidohydrolase (EC 1.4.1.13, 1.4.7.1, 3.5.1.2, 3.5.1.38, 4.3.3.6, 6.3.5.4, 6.3.5.5), encoded by TREPR_3525 or MetaCyc_GH5L_659_MONOMER or MetaCyc_GH5L_2261_MONOMER or MetaCyc_GH5L_3625_MONOMER. KEGG R00256.
- H2O + NAD(+) + L-glutamate <=> H(+) + NADH(2-) + NH4(+) + 2-oxoglutarate in the intracellular. L-glutamate:NAD+ oxidoreductase (deaminating) (EC 1.4.1.2, 1.4.1.3, 1.4.1.4), encoded by TREPR_2697 or TREPR_3466 or TREPR_3467. KEGG R00243.
- H2O + NADP(+) + L-glutamate <=> H(+) + NH4(+) + 2-oxoglutarate + NADPH in the intracellular. L-Glutamate:NADP+ oxidoreductase (deaminating) (EC 1.4.1.13, 1.4.1.2, 1.4.1.3, 1.4.1.4), encoded by TREPR_2697 or TREPR_3466 or TREPR_3467 or MetaCyc_GH5L_659_MONOMER. KEGG R00248.

Genes: TREPR_2414, MetaCyc_GH5L_1667_MONOMER, TREPR_1066, MetaCyc_GH5L_2932_MONOMER, TREPR_2242, MetaCyc_GH5L_1835_MONOMER, TREPR_3525, MetaCyc_GH5L_659_MONOMER, MetaCyc_GH5L_2261_MONOMER, MetaCyc_GH5L_3625_MONOMER, TREPR_2697, TREPR_3466, TREPR_3467

Subsystem: D-Glutamine and D-glutamate metabolism